Cardiolipin Biosynthesis CL(16:1(8Z)/16:0/18:2(9Z,12Z)/16:0) (SMP0209274)

Organism: Homo sapiens
Category: Metabolite Pathway / Metabolic

Description:
Cardiolipin (CL) is an important component of the inner mitochondrial membrane where it constitutes about 20% of the total lipid composition. It is essential for the optimal function of numerous enzymes that are involved in mitochondrial energy metabolism (Wikipedia). Cardiolipin biosynthesis occurs mainly in the mitochondria, but there also exists an alternative synthesis route for CDP-diacylglycerol that takes place in the endoplasmic reticulum. This second route may supplement this pathway. All membrane-localized enzymes are coloured dark green in the image. First, dihydroxyacetone phosphate (or glycerone phosphate) from glycolysis is used by the cytosolic enzyme glycerol-3-phosphate dehydrogenase [NAD(+)] to synthesize sn-glycerol 3-phosphate. Second, the mitochondrial outer membrane enzyme glycerol-3-phosphate acyltransferase esterifies an acyl-group to the sn-1 position of sn-glycerol 3-phosphate to form 1-acyl-sn-glycerol 3-phosphate (lysophosphatidic acid or LPA). Third, the enzyme 1-acyl-sn-glycerol-3-phosphate acyltransferase converts LPA into phosphatidic acid (PA or 1,2-diacyl-sn-glycerol 3-phosphate) by esterifying an acyl-group to the sn-2 position of the glycerol backbone. PA is then transferred to the inner mitochondrial membrane to continue cardiolipin synthesis. Fourth, magnesium-dependent phosphatidate cytidylyltransferase catalyzes the conversion of PA into CDP-diacylglycerol. Fifth, CDP-diacylglycerol--glycerol-3-phosphate 3-phosphatidyltransferase synthesizes phosphatidylglycerophosphate (PGP). Sixth, phosphatidylglycerophosphatase and protein-tyrosine phosphatase dephosphorylates PGP to form phosphatidylglycerol (PG). Last, cardiolipin synthase catalyzes the synthesis of cardiolipin by transferring a phosphatidyl group from a second CDP-diacylglycerol to PG. It requires a divalent metal cation cofactor.

References:
PMID 16678169, PMID 21173190, PMID 22409430, PMID 18238778, PMID 16460752, PMID 24549054, PMID 7772607, PMID 14702039, PMID 17974005